AGORA2 Peptoniphilus nov ERR2221395: Exchange/demand reaction
Organism: Peptoniphilus nov ERR2221395
100 reactions and 105 genes.
Reactions are grouped by the subsystem they have in other AGORA2 strains.

1. Demand for ATP, Cytosolic
   ATP + H2O -> ADP + H+ + phosphate  (cytoplasm)
   MetaNetX MNXR892

2. DNA replication
   -> DNA replication  (cytoplasm)
   Genes: unknown gene and (ERR2221395.contigs.RAST.CDS.805 or ERR2221395.contigs.RAST.CDS.1498) and ERR2221395.contigs.RAST.CDS.1422 and ERR2221395.contigs.RAST.CDS.1530 and unknown gene and ERR2221395.contigs.RAST.CDS.1676 and (ERR2221395.contigs.RAST.CDS.600 or ERR2221395.contigs.RAST.CDS.1011) and ERR2221395.contigs.RAST.CDS.345 and ERR2221395.contigs.RAST.CDS.1677 and unknown gene and ERR2221395.contigs.RAST.CDS.671 and ERR2221395.contigs.RAST.CDS.1423 and ERR2221395.contigs.RAST.CDS.1466 and ERR2221395.contigs.RAST.CDS.1825 and ERR2221395.contigs.RAST.CDS.524 and ERR2221395.contigs.RAST.CDS.1334 and unknown gene and ERR2221395.contigs.RAST.CDS.1329 and ERR2221395.contigs.RAST.CDS.1328 and ERR2221395.contigs.RAST.CDS.1202 and ERR2221395.contigs.RAST.CDS.1332 and unknown gene and ERR2221395.contigs.RAST.CDS.232

3. Protein biosynthesis
   -> Protein biosynthesis  (cytoplasm)
   Genes: ERR2221395.contigs.RAST.CDS.1778 and ERR2221395.contigs.RAST.CDS.791 and ERR2221395.contigs.RAST.CDS.1904 and ERR2221395.contigs.RAST.CDS.1626 and ERR2221395.contigs.RAST.CDS.1787 and ERR2221395.contigs.RAST.CDS.395 and ERR2221395.contigs.RAST.CDS.335 and ERR2221395.contigs.RAST.CDS.634 and ERR2221395.contigs.RAST.CDS.1777 and ERR2221395.contigs.RAST.CDS.1792 and ERR2221395.contigs.RAST.CDS.1625 and ERR2221395.contigs.RAST.CDS.1794 and ERR2221395.contigs.RAST.CDS.380 and ERR2221395.contigs.RAST.CDS.800 and ERR2221395.contigs.RAST.CDS.1785 and unknown gene and ERR2221395.contigs.RAST.CDS.378 and ERR2221395.contigs.RAST.CDS.1852 and ERR2221395.contigs.RAST.CDS.1791 and ERR2221395.contigs.RAST.CDS.1639 and ERR2221395.contigs.RAST.CDS.939 and ERR2221395.contigs.RAST.CDS.1802 and ERR2221395.contigs.RAST.CDS.591 and unknown gene and ERR2221395.contigs.RAST.CDS.1426 and ERR2221395.contigs.RAST.CDS.1789 and ERR2221395.contigs.RAST.CDS.1640 and ERR2221395.contigs.RAST.CDS.1644 and ERR2221395.contigs.RAST.CDS.1796 and unknown gene and ERR2221395.contigs.RAST.CDS.1120 and ERR2221395.contigs.RAST.CDS.608 and ERR2221395.contigs.RAST.CDS.775 and ERR2221395.contigs.RAST.CDS.958 and ERR2221395.contigs.RAST.CDS.1804 and ERR2221395.contigs.RAST.CDS.1797 and ERR2221395.contigs.RAST.CDS.959 and ERR2221395.contigs.RAST.CDS.1424 and ERR2221395.contigs.RAST.CDS.655 and ERR2221395.contigs.RAST.CDS.1788 and ERR2221395.contigs.RAST.CDS.381 and ERR2221395.contigs.RAST.CDS.1790 and ERR2221395.contigs.RAST.CDS.1425 and ERR2221395.contigs.RAST.CDS.1535 and ERR2221395.contigs.RAST.CDS.400 and ERR2221395.contigs.RAST.CDS.1806 and ERR2221395.contigs.RAST.CDS.1783 and ERR2221395.contigs.RAST.CDS.1853 and ERR2221395.contigs.RAST.CDS.1559 and ERR2221395.contigs.RAST.CDS.341 and ERR2221395.contigs.RAST.CDS.1803 and ERR2221395.contigs.RAST.CDS.563 and ERR2221395.contigs.RAST.CDS.1784 and (ERR2221395.contigs.RAST.CDS.305 or ERR2221395.contigs.RAST.CDS.1822) and ERR2221395.contigs.RAST.CDS.1781 and ERR2221395.contigs.RAST.CDS.1793 and ERR2221395.contigs.RAST.CDS.417 and ERR2221395.contigs.RAST.CDS.74 and ERR2221395.contigs.RAST.CDS.1539 and ERR2221395.contigs.RAST.CDS.610 and ERR2221395.contigs.RAST.CDS.1786 and ERR2221395.contigs.RAST.CDS.1779 and ERR2221395.contigs.RAST.CDS.935 and ERR2221395.contigs.RAST.CDS.1782 and ERR2221395.contigs.RAST.CDS.1645 and ERR2221395.contigs.RAST.CDS.776 and ERR2221395.contigs.RAST.CDS.396 and ERR2221395.contigs.RAST.CDS.1780 and ERR2221395.contigs.RAST.CDS.526 and ERR2221395.contigs.RAST.CDS.806 and ERR2221395.contigs.RAST.CDS.1795 and ERR2221395.contigs.RAST.CDS.1629 and ERR2221395.contigs.RAST.CDS.667 and ERR2221395.contigs.RAST.CDS.1190 and ERR2221395.contigs.RAST.CDS.666 and ERR2221395.contigs.RAST.CDS.536 and ERR2221395.contigs.RAST.CDS.415

4. RNA transcription
   -> RNA transcription  (cytoplasm)
   Genes: ERR2221395.contigs.RAST.CDS.598 and ERR2221395.contigs.RAST.CDS.1336 and ERR2221395.contigs.RAST.CDS.1217 and ERR2221395.contigs.RAST.CDS.772 and unknown gene and ERR2221395.contigs.RAST.CDS.1079 and ERR2221395.contigs.RAST.CDS.773 and unknown gene and ERR2221395.contigs.RAST.CDS.672 and ERR2221395.contigs.RAST.CDS.1538 and unknown gene and ERR2221395.contigs.RAST.CDS.1805 and ERR2221395.contigs.RAST.CDS.1528

Boundary reactions, cytoplasm, leaves the system: 5-deoxyribose; Biotin.

Boundary reactions, extracellular, both ways: meso-2,6-Diaminoheptanedioate; 2-Demethylmenaquinone 8; Acetate; Adenine; Adenosylcobalamin; L-alanine; L-alanyl-L-aspartate; L-alanyl-L-glutamine; L-alanyl-L-glutamate; L-alanylglycine; L-alanyl-L-histidine; L-alanyl-L-leucine; L-alanyl-L-threonine; L-arginine; (R)-3-hydroxybutyrate; Biotin; Butyrate; benzoate; Benzamide; calcium(2+); Cob(I)alamin; Cob(II)alamin; Cadmium; L-cysteinylglycine; Choline; Choline sulfate; Citrate; Chloride; Carbon dioxide; Co2+; L-Carnitine; chromate; cytosine; Cu2+; 2-deoxy-D-ribose; Fe2+; Fe3+; Folate; Formate; L-glutamate; Glutarate; Glycyl-L-asparagine; Glycyl-L-aspartate; Gly-Cys; Glycyl-L-glutamine; Glycyl-L-glutamate; Glycylleucine; Glycyl-L-methionine; Glycylphenylalanine; Glycylproline; Glycyl-L-tyrosine; proton; Water; Hg2+; L-histidine; Hypoxanthine; L-isoleucine; potassium; L-leucine; L-lysine; D-Methionine; L-methionine; L-methionyl-L-alanine; L-methionine-R-sulfoxide; L-Methionine Sulfoxide; magnesium; Mn2+; Menaquinone 8; Sodium; Ammonium; O2; octadecanoate (n-C18:0); Ornithine; Lead; L-phenylalanine; Protoheme; hydrogenphosphate; (R)-Pantothenate; Diphosphate; Putrescine; Ubiquinone-8; D-ribose; Riboflavin; Siroheme; sulfate; Spermidine; Thiamin; Thymidine; L-tryptophan; L-tyrosine; L-valine; Zinc.

Boundary reactions, cytoplasm, both ways: Produced biomass; Peptidoglycan polymer (n-1 subunits).

Genes: ERR2221395.contigs.RAST.CDS.805, ERR2221395.contigs.RAST.CDS.1498, ERR2221395.contigs.RAST.CDS.1422, ERR2221395.contigs.RAST.CDS.1530, ERR2221395.contigs.RAST.CDS.1676, ERR2221395.contigs.RAST.CDS.600, ERR2221395.contigs.RAST.CDS.1011, ERR2221395.contigs.RAST.CDS.345, ERR2221395.contigs.RAST.CDS.1677, ERR2221395.contigs.RAST.CDS.671, ERR2221395.contigs.RAST.CDS.1423, ERR2221395.contigs.RAST.CDS.1466, ERR2221395.contigs.RAST.CDS.1825, ERR2221395.contigs.RAST.CDS.524, ERR2221395.contigs.RAST.CDS.1334, ERR2221395.contigs.RAST.CDS.1329, ERR2221395.contigs.RAST.CDS.1328, ERR2221395.contigs.RAST.CDS.1202, ERR2221395.contigs.RAST.CDS.1332, ERR2221395.contigs.RAST.CDS.232, ERR2221395.contigs.RAST.CDS.1778, ERR2221395.contigs.RAST.CDS.791, ERR2221395.contigs.RAST.CDS.1904, ERR2221395.contigs.RAST.CDS.1626, ERR2221395.contigs.RAST.CDS.1787, ERR2221395.contigs.RAST.CDS.395, ERR2221395.contigs.RAST.CDS.335, ERR2221395.contigs.RAST.CDS.634, ERR2221395.contigs.RAST.CDS.1777, ERR2221395.contigs.RAST.CDS.1792, ERR2221395.contigs.RAST.CDS.1625, ERR2221395.contigs.RAST.CDS.1794, ERR2221395.contigs.RAST.CDS.380, ERR2221395.contigs.RAST.CDS.800, ERR2221395.contigs.RAST.CDS.1785, ERR2221395.contigs.RAST.CDS.378, ERR2221395.contigs.RAST.CDS.1852, ERR2221395.contigs.RAST.CDS.1791, ERR2221395.contigs.RAST.CDS.1639, ERR2221395.contigs.RAST.CDS.939, ERR2221395.contigs.RAST.CDS.1802, ERR2221395.contigs.RAST.CDS.591, ERR2221395.contigs.RAST.CDS.1426, ERR2221395.contigs.RAST.CDS.1789, ERR2221395.contigs.RAST.CDS.1640, ERR2221395.contigs.RAST.CDS.1644, ERR2221395.contigs.RAST.CDS.1796, ERR2221395.contigs.RAST.CDS.1120, ERR2221395.contigs.RAST.CDS.608, ERR2221395.contigs.RAST.CDS.775, ERR2221395.contigs.RAST.CDS.958, ERR2221395.contigs.RAST.CDS.1804, ERR2221395.contigs.RAST.CDS.1797, ERR2221395.contigs.RAST.CDS.959, ERR2221395.contigs.RAST.CDS.1424, ERR2221395.contigs.RAST.CDS.655, ERR2221395.contigs.RAST.CDS.1788, ERR2221395.contigs.RAST.CDS.381, ERR2221395.contigs.RAST.CDS.1790, ERR2221395.contigs.RAST.CDS.1425, ERR2221395.contigs.RAST.CDS.1535, ERR2221395.contigs.RAST.CDS.400, ERR2221395.contigs.RAST.CDS.1806, ERR2221395.contigs.RAST.CDS.1783, ERR2221395.contigs.RAST.CDS.1853, ERR2221395.contigs.RAST.CDS.1559, ERR2221395.contigs.RAST.CDS.341, ERR2221395.contigs.RAST.CDS.1803, ERR2221395.contigs.RAST.CDS.563, ERR2221395.contigs.RAST.CDS.1784, ERR2221395.contigs.RAST.CDS.305, ERR2221395.contigs.RAST.CDS.1822, ERR2221395.contigs.RAST.CDS.1781, ERR2221395.contigs.RAST.CDS.1793, ERR2221395.contigs.RAST.CDS.417, ERR2221395.contigs.RAST.CDS.74, ERR2221395.contigs.RAST.CDS.1539, ERR2221395.contigs.RAST.CDS.610, ERR2221395.contigs.RAST.CDS.1786, ERR2221395.contigs.RAST.CDS.1779, ERR2221395.contigs.RAST.CDS.935, ERR2221395.contigs.RAST.CDS.1782, ERR2221395.contigs.RAST.CDS.1645, ERR2221395.contigs.RAST.CDS.776, ERR2221395.contigs.RAST.CDS.396, ERR2221395.contigs.RAST.CDS.1780, ERR2221395.contigs.RAST.CDS.526, ERR2221395.contigs.RAST.CDS.806, ERR2221395.contigs.RAST.CDS.1795, ERR2221395.contigs.RAST.CDS.1629, ERR2221395.contigs.RAST.CDS.667, ERR2221395.contigs.RAST.CDS.1190, ERR2221395.contigs.RAST.CDS.666, ERR2221395.contigs.RAST.CDS.536, ERR2221395.contigs.RAST.CDS.415, ERR2221395.contigs.RAST.CDS.598, ERR2221395.contigs.RAST.CDS.1336, ERR2221395.contigs.RAST.CDS.1217, ERR2221395.contigs.RAST.CDS.772, ERR2221395.contigs.RAST.CDS.1079, ERR2221395.contigs.RAST.CDS.773, ERR2221395.contigs.RAST.CDS.672, ERR2221395.contigs.RAST.CDS.1538, ERR2221395.contigs.RAST.CDS.1805, ERR2221395.contigs.RAST.CDS.1528